AGORA2 Enterococcus pallens DSM 15690: Beta-alanine metabolism
Organism: Enterococcus pallens DSM 15690
3 reactions and 3 genes.

1. Aminobutyraldehyde Dehydrogenase (ABUTD), EC 1.2.1.-, 1.2.1.19, 1.2.1.3
   4-Aminobutanal + H2O + NAD+ => 4-Aminobutanoate + 2 H+ + NADH  (cytosol)
   Genes: RV10_RS13165 or RV10_RS19180 or RV10_RS13880

2. 4-Aminobutyraldehyde:nad[c]+ oxidoreductase (ABUTR), EC 1.2.1.3
   4-Aminobutanal + H2O + NADP+ <=> 4-Aminobutanoate + 2 H+ + NADPH  (cytosol)
   Genes: RV10_RS19180 or RV10_RS13880 or RV10_RS13165

3. Beta-Aminopropion Aldehyde:NAD+ Oxidoreductase (BAMPPALDOX)
   beta-Aminopropion aldehyde + H2O + NAD+ => beta-alanine + 2 H+ + NADH  (cytosol)
   Genes: RV10_RS13880 or RV10_RS19180 or RV10_RS13165